# Metabolic pathways - Vibrio tubiashii (part 7 of 8)
KEGG pathway vtu01100
Organism: Vibrio tubiashii (Prokaryotes > Bacteria > other Gammaproteobacteria > Vibrio)
Genes are placed on KEGG's reference pathway by orthology. The organism may not use every step.
Only part of this genome's gene assignments is listed here.

Further reactions:
alpha-D-Glucose 6-phosphate <=> alpha-D-Glucose. Protein N(pi)-phospho-L-histidine + D-Glucose <=> Protein histidine + alpha-D-Glucose 6-phosphate (R02738, EC 2.7.1.199). Catalysed by glucose PTS system EIICB or EIICBA component: IX91_10165, IX91_16985; glucose PTS system EIICBA or EIICB component: IX91_23020.
CTP <=> CMP. CTP + H2O <=> CMP + Diphosphate (R00515, EC 3.6.1.9). Catalysed by nucleoside triphosphate diphosphatase: mazG.
CMP <=> Cytosine. CMP + H2O <=> Cytosine + D-Ribose 5-phosphate (R00510, EC 3.2.2.10). Catalysed by pyrimidine/purine-5'-nucleotide nucleosidase: IX91_04255.
CMP <=> Cytidine. CMP + H2O <=> Cytidine + Orthophosphate (R00511, EC 3.1.3.5). Catalysed by 5'-nucleotidase: IX91_19805; 5'/3'-nucleotidase: IX91_02175; 5'-nucleotidase / UDP-sugar diphosphatase: ushA, IX91_21070.
Cytidine <=> Uridine. Cytidine + H2O <=> Uridine + Ammonia (R01878, EC 3.5.4.5). Catalysed by cytidine deaminase: IX91_06850.
Uracil <=> Cytosine. Cytosine + H2O <=> Uracil + Ammonia (R00974, EC 3.5.4.1). Catalysed by cytosine/creatinine deaminase: IX91_21645.
Cytidine <=> Cytosine. Cytidine + Orthophosphate <=> Cytosine + alpha-D-Ribose 1-phosphate (R02296, EC 2.4.2.2). Catalysed by purine/pyrimidine-nucleoside phosphorylase: IX91_17340.
CMP <=> Cytidine. ATP + Cytidine <=> ADP + CMP (R00513, EC 2.7.1.48). Catalysed by uridine kinase: IX91_10815.
CMP <=> Cytidine. UTP + Cytidine <=> UDP + CMP (R00516). Catalysed by uridine kinase: IX91_10815.
CMP <=> Cytidine. GTP + Cytidine <=> GDP + CMP (R00517, EC 2.7.1.48). Catalysed by uridine kinase: IX91_10815.
CMP <=> Cytidine. dATP + Cytidine <=> dADP + CMP (R01548). Catalysed by uridine kinase: IX91_10815.
CMP <=> Cytidine. dGTP + Cytidine <=> dGDP + CMP (R02091). Catalysed by uridine kinase: IX91_10815.
CMP <=> Cytidine. dCTP + Cytidine <=> dCDP + CMP (R02371). Catalysed by uridine kinase: IX91_10815.
CMP <=> Cytidine. dUTP + Cytidine <=> dUDP + CMP (R02372). Catalysed by uridine kinase: IX91_10815.
CDP <=> CMP. ATP + CMP <=> ADP + CDP (R00512, EC 2.7.4.25). Catalysed by CMP/dCMP kinase: IX91_10460.
dUDP <=> dUMP. ATP + dUMP <=> ADP + dUDP (R02098, EC 2.7.4.9). Catalysed by dTMP kinase: IX91_10180.
dUMP <=> dCMP. dCMP + H2O <=> dUMP + Ammonia (R01663, EC 3.5.4.12). Catalysed by dCMP deaminase: IX91_21650.
dUTP <=> UTP. UTP + Formate <=> dUTP + CO2 + H2O (R11635, EC 1.1.98.6). Catalysed by ribonucleoside-triphosphate reductase (formate): IX91_20120.
CTP <=> dCTP. CTP + Formate <=> dCTP + CO2 + H2O (R11636, EC 1.1.98.6). Catalysed by ribonucleoside-triphosphate reductase (formate): IX91_20120.
Glutaconyl-1-CoA <=> Crotonoyl-CoA. Glutaconyl-1-CoA <=> Crotonoyl-CoA + CO2 (R03028, EC 1.3.8.6, 7.2.4.5). Catalysed by carboxybiotin decarboxylase: IX91_13140.
L-Serine <=> D-Serine (R00589, EC 5.1.1.10). Catalysed by amino-acid racemase: IX91_20205.
D-Serine <=> Pyruvate. D-Serine <=> Pyruvate + Ammonia (R00221, EC 4.3.1.18). Catalysed by D-serine dehydratase: IX91_15880.
L-Serine <=> Dehydroalanine. L-Serine <=> Dehydroalanine + H2O (R00590, EC 4.3.1.17). Catalysed by L-serine dehydratase: IX91_08875, IX91_21105.
L-Serine <=> 5,10-Methylenetetrahydromethanopterin. L-Serine + 5,6,7,8-Tetrahydromethanopterin <=> 5,10-Methylenetetrahydromethanopterin + Glycine + H2O (R09099, EC 2.1.2.1). Catalysed by glycine hydroxymethyltransferase: IX91_06610, glyA, IX91_24660.
D-Glycerate <=> 2-Hydroxy-3-oxopropanoate. D-Glycerate + NAD+ <=> 2-Hydroxy-3-oxopropanoate + NADH + H+ (R01745, EC 1.1.1.60). Catalysed by 2-hydroxy-3-oxopropionate reductase: IX91_23445.
D-Glycerate <=> 2-Hydroxy-3-oxopropanoate. D-Glycerate + NADP+ <=> 2-Hydroxy-3-oxopropanoate + NADPH + H+ (R01747, EC 1.1.1.60). Catalysed by 2-hydroxy-3-oxopropionate reductase: IX91_23445.
Chitin <=> N-Acetyl-D-glucosamine. Chitin + H2O <=> N-Acetyl-D-glucosamine + Chitin (R01206, EC 3.2.1.14). Catalysed by chitinase: IX91_22070.
Chitin <=> Chitobiose. Chitin + H2O <=> Chitobiose + Chitin (R02334, EC 3.2.1.14). Catalysed by chitinase: IX91_22070.
Chitobiose <=> N-Acetyl-D-glucosamine. Chitobiose + H2O <=> 2 N-Acetyl-D-glucosamine (R00022, EC 3.2.1.52). Catalysed by beta-N-acetylhexosaminidase: IX91_02775; hexosaminidase: IX91_02450, IX91_04020, IX91_15910.
Chitobiose <=> N-Acetyl-alpha-D-glucosamine 1-phosphate. Chitobiose + Orthophosphate <=> N-Acetyl-D-glucosamine + N-Acetyl-alpha-D-glucosamine 1-phosphate (R09942, EC 2.4.1.280). Catalysed by N,N'-diacetylchitobiose phosphorylase: IX91_02445.
Uroporphyrinogen I <=> Coproporphyrinogen I. Uroporphyrinogen I <=> Coproporphyrinogen I + 4 CO2 (R04972, EC 4.1.1.37). Catalysed by uroporphyrinogen decarboxylase: hemE.
Heme <=> Heme O. Heme + H2O + trans,trans-Farnesyl diphosphate <=> Heme O + Diphosphate (R07411, EC 2.5.1.141). Catalysed by heme o synthase: IX91_22310.
Heme O <=> Heme A. Heme O + H2O + 2 Acceptor <=> Heme A + 2 Reduced acceptor (R07412, EC 1.17.99.9). Catalysed by heme a synthase: IX91_22315.
L-Proline <=> 1-Pyrroline-2-carboxylate. L-Proline + NAD+ <=> 1-Pyrroline-2-carboxylate + NADH + H+ (R01246, EC 1.5.1.49). Catalysed by 1-pyrroline-2-carboxylate reductase [NAD(P)H]: IX91_17005.
L-Proline <=> 1-Pyrroline-2-carboxylate. L-Proline + NADP+ <=> 1-Pyrroline-2-carboxylate + NADPH + H+ (R01249, EC 1.5.1.49). Catalysed by 1-pyrroline-2-carboxylate reductase [NAD(P)H]: IX91_17005.
Hydroxyproline <=> L-1-Pyrroline-3-hydroxy-5-carboxylate. Hydroxyproline + NAD+ <=> L-1-Pyrroline-3-hydroxy-5-carboxylate + NADH + H+ (R03291, EC 1.5.1.2). Catalysed by pyrroline-5-carboxylate reductase: IX91_01760.
Hydroxyproline <=> L-1-Pyrroline-3-hydroxy-5-carboxylate. Hydroxyproline + NADP+ <=> L-1-Pyrroline-3-hydroxy-5-carboxylate + NADPH + H+ (R03293, EC 1.5.1.2). Catalysed by pyrroline-5-carboxylate reductase: IX91_01760.
alpha-D-Ribose 1-phosphate <=> D-Ribose 5-phosphate (R01057, EC 5.4.2.2, 5.4.2.7). Catalysed by phosphoglucomutase: IX91_04095; phosphopentomutase: IX91_12205.
UMP <=> UTP. UTP + H2O <=> UMP + Diphosphate (R00662, EC 3.6.1.9). Catalysed by nucleoside triphosphate diphosphatase: mazG.
UMP <=> Uridine. UMP + H2O <=> Uridine + Orthophosphate (R00963, EC 3.1.3.5). Catalysed by 5'-nucleotidase: IX91_19805; 5'/3'-nucleotidase: IX91_02175; 5'-nucleotidase / UDP-sugar diphosphatase: ushA, IX91_21070.
UMP <=> Uracil. UMP + Diphosphate <=> Uracil + 5-Phospho-alpha-D-ribose 1-diphosphate (R00966, EC 2.4.2.9). Catalysed by uracil phosphoribosyltransferase: upp (IX91_03980).
UMP <=> Uridine. UTP + Uridine <=> UDP + UMP (R00967). Catalysed by uridine kinase: IX91_10815.
UMP <=> Uridine. GTP + Uridine <=> GDP + UMP (R00968, EC 2.7.1.48). Catalysed by uridine kinase: IX91_10815.
UMP <=> Uridine. ITP + Uridine <=> IDP + UMP (R00970). Catalysed by uridine kinase: IX91_10815.
UMP <=> Uridine. dGTP + Uridine <=> dGDP + UMP (R01880). Catalysed by uridine kinase: IX91_10815.
UMP <=> Uridine. dTTP + Uridine <=> dTDP + UMP (R02097). Catalysed by uridine kinase: IX91_10815.
UMP <=> Uridine. dCTP + Uridine <=> dCDP + UMP (R02327). Catalysed by uridine kinase: IX91_10815.
UMP <=> Uridine. dUTP + Uridine <=> dUDP + UMP (R02332). Catalysed by uridine kinase: IX91_10815.
UMP <=> Uracil. UMP + H2O <=> Uracil + D-Ribose 5-phosphate (R12955, EC 3.2.2.10). Catalysed by pyrimidine/purine-5'-nucleotide nucleosidase: IX91_04255.
Riboflavin <=> FMN. FMN + H2O <=> Riboflavin + Orthophosphate (R00548, EC 3.1.3.102). Catalysed by FMN hydrolase / 5-amino-6-(5-phospho-D-ribitylamino)uracil phosphatase: IX91_14685.
Thiamin diphosphate <=> Thiamin monophosphate. Thiamin diphosphate + H2O <=> Thiamin monophosphate + Orthophosphate (R00615, EC 3.6.1.-). Catalysed by ribosome biogenesis GTPase / thiamine phosphate phosphatase: IX91_13910, IX91_22110.
Thiamin diphosphate <=> Thiamin triphosphate. Thiamin diphosphate + ADP <=> Thiamin triphosphate + AMP (R11319, EC 2.7.4.3). Catalysed by adenylate kinase: IX91_11440.
Inositol 1-phosphate <=> myo-Inositol. Inositol 1-phosphate + H2O <=> myo-Inositol + Orthophosphate (R01185, EC 3.1.3.25). Catalysed by myo-inositol-1(or 4)-monophosphatase: IX91_02915.
Menaquinone <=> Menaquinol. Menaquinone + H+ + NADH <=> Menaquinol + NAD+ (R02964, EC 1.6.5.2). Catalysed by NAD(P)H dehydrogenase (quinone): IX91_11050.
2-Polyprenyl-6-methoxy-1,4-benzoquinone <=> 2-Polyprenyl-3-methyl-6-methoxy-1,4-benzoquinone. 2-Polyprenyl-6-methoxy-1,4-benzoquinone + S-Adenosyl-L-methionine <=> 2-Polyprenyl-3-methyl-6-methoxy-1,4-benzoquinone + S-Adenosyl-L-homocysteine (R08774). Catalysed by demethylmenaquinone methyltransferase / 2-methoxy-6-polyprenyl-1,4-benzoquinol methylase: ubiE.
2-Polyprenyl-3-methyl-6-methoxy-1,4-benzoquinone <=> 2-Polyprenyl-3-methyl-5-hydroxy-6-methoxy-1,4-benzoquinone. 2-Polyprenyl-3-methyl-6-methoxy-1,4-benzoquinone + Reduced acceptor + Oxygen <=> 2-Polyprenyl-3-methyl-5-hydroxy-6-methoxy-1,4-benzoquinone + Acceptor + H2O (R08775, EC 1.14.13.-). Catalysed by 3-demethoxyubiquinol 3-hydroxylase: ubiF.
Links Ubiquinol and Ubiquinone. 2 Ubiquinol + Oxygen + 4 H+ <=> 2 Ubiquinone + 2 H2O + 4 H+ (R11325, EC 7.1.1.7). Catalysed by cytochrome bd ubiquinol oxidase subunit I: IX91_05530; cytochrome bd ubiquinol oxidase subunit II: IX91_05535.
L-Aspartate 4-semialdehyde <=> Carboxynorspermidine. 1,3-Diaminopropane + L-Aspartate 4-semialdehyde + NADPH + H+ <=> Carboxynorspermidine + H2O + NADP+ (R09080, EC 1.5.1.43). Catalysed by carboxynorspermidine synthase: IX91_08420.
Carboxynorspermidine <=> Norspermidine. Carboxynorspermidine <=> Norspermidine + CO2 (R09082, EC 4.1.1.96). Catalysed by carboxynorspermidine decarboxylase: IX91_08415.
meso-2,6-Diaminoheptanedioate <=> UDP-N-acetylmuramoyl-L-alanyl-gamma-D-glutamyl-meso-2,6-diaminopimelate. ATP + UDP-N-acetylmuramoyl-L-alanyl-D-glutamate + meso-2,6-Diaminoheptanedioate <=> ADP + Orthophosphate + UDP-N-acetylmuramoyl-L-alanyl-gamma-D-glutamyl-meso-2,6-diaminopimelate (R02788, EC 6.3.2.13). Catalysed by UDP-N-acetylmuramoyl-L-alanyl-D-glutamate--2,6-diaminopimelate ligase: murE (IX91_12375).
UDP-N-acetylmuramoyl-L-alanyl-gamma-D-glutamyl-meso-2,6-diaminopimelate <=> UDP-N-acetylmuramoyl-L-alanyl-D-glutamyl-6-carboxy-L-lysyl-D-alanyl-D-alanine. ATP + UDP-N-acetylmuramoyl-L-alanyl-gamma-D-glutamyl-meso-2,6-diaminopimelate + D-Alanyl-D-alanine <=> ADP + Orthophosphate + UDP-N-acetylmuramoyl-L-alanyl-D-glutamyl-6-carboxy-L-lysyl-D-alanyl-D-alanine (R04617, EC 6.3.2.10). Catalysed by UDP-N-acetylmuramoyl-tripeptide--D-alanyl-D-alanine ligase: murF (IX91_12370).
UDP-N-acetylmuramoyl-L-alanyl-D-glutamyl-6-carboxy-L-lysyl-D-alanyl-D-alanine <=> Undecaprenyl-diphospho-N-acetylmuramoyl-L-alanyl-D-glutamyl-meso-2,6-diaminopimeloyl-D-alanyl-D-alanine. UDP-N-acetylmuramoyl-L-alanyl-D-glutamyl-6-carboxy-L-lysyl-D-alanyl-D-alanine + di-trans,poly-cis-Undecaprenyl phosphate <=> UMP + Undecaprenyl-diphospho-N-acetylmuramoyl-L-alanyl-D-glutamyl-meso-2,6-diaminopimeloyl-D-alanyl-D-alanine (R05630, EC 2.7.8.13). Catalysed by phospho-N-acetylmuramoyl-pentapeptide-transferase: mraY (IX91_12365).
Undecaprenyl-diphospho-N-acetylmuramoyl-L-alanyl-D-glutamyl-meso-2,6-diaminopimeloyl-D-alanyl-D-alanine <=> Undecaprenyl-diphospho-N-acetylmuramoyl-(N-acetylglucosamine)-L-alanyl-D-glutamyl-meso-2,6-diaminopimeloyl-D-alanyl-D-alanine. Undecaprenyl-diphospho-N-acetylmuramoyl-L-alanyl-D-glutamyl-meso-2,6-diaminopimeloyl-D-alanyl-D-alanine + UDP-N-acetyl-alpha-D-glucosamine <=> Undecaprenyl-diphospho-N-acetylmuramoyl-(N-acetylglucosamine)-L-alanyl-D-glutamyl-meso-2,6-diaminopimeloyl-D-alanyl-D-alanine + UDP (R05032, EC 2.4.1.227). Catalysed by UDP-N-acetylglucosamine--N-acetylmuramyl-(pentapeptide) pyrophosphoryl-undecaprenol N-acetylglucosamine transferase: murG (IX91_12350).
UDP-glucose <=> D-Glucose 1-phosphate. UDP-glucose + H2O <=> UMP + D-Glucose 1-phosphate (R00287, EC 3.6.1.9). Catalysed by nucleoside triphosphate diphosphatase: mazG.
Sucrose <=> D-Glucose + D-Fructose. Sucrose + H2O <=> D-Fructose + D-Glucose (R00801, EC 3.2.1.10, 3.2.1.20, 3.2.1.26). Catalysed by oligo-1,6-glucosidase: IX91_18250; alpha-glucosidase: IX91_18265; beta-fructofuranosidase: IX91_06485.
alpha,alpha'-Trehalose 6-phosphate <=> D-Glucose. H2O + alpha,alpha'-Trehalose 6-phosphate <=> D-Glucose + D-Glucose 6-phosphate (R00837, EC 3.2.1.93). Catalysed by trehalose-6-phosphate hydrolase: IX91_11710.
Cellobiose <=> D-Glucose. Cellobiose + H2O <=> 2 D-Glucose (R00306, EC 3.2.1.21). Catalysed by beta-glucosidase: IX91_16810; beta-glucosidase: IX91_10735.
Cellodextrin <=> Cellobiose. Cellodextrin + (n-2) H2O <=> (n-2) D-Glucose + Cellobiose (R02887, EC 3.2.1.21). Catalysed by beta-glucosidase: IX91_16810; beta-glucosidase: IX91_10735.
beta-D-Glucoside <=> D-Glucose. beta-D-Glucoside + H2O <=> D-Glucose + ROH (R03527, EC 3.2.1.21). Catalysed by beta-glucosidase: IX91_16810; beta-glucosidase: IX91_10735.
3-Dehydro-L-gulonate <=> 3-Dehydro-L-gulonate 6-phosphate. 3-Dehydro-L-gulonate + ATP <=> 3-Dehydro-L-gulonate 6-phosphate + ADP (R07127, EC 2.7.1.53). Catalysed by L-xylulokinase: IX91_06435.
L-Xylulose <=> L-Xylulose 5-phosphate. ATP + L-Xylulose <=> ADP + L-Xylulose 5-phosphate (R01901, EC 2.7.1.53). Catalysed by L-xylulokinase: IX91_06435.
O-Succinyl-L-homoserine <=> 2-Oxobutanoate. O-Succinyl-L-homoserine + H2O <=> 2-Oxobutanoate + Succinate + Ammonia (R00999, EC 2.5.1.48). Catalysed by cystathionine gamma-synthase: IX91_14385.
O-Succinyl-L-homoserine <=> L-Homocysteine. O-Succinyl-L-homoserine + Hydrogen sulfide <=> L-Homocysteine + Succinate (R01288, EC 2.5.1.48). Catalysed by cystathionine gamma-synthase: IX91_14385.
3-Hydroxyanthranilate <=> Cinnavalininate. 2 3-Hydroxyanthranilate + 4 Oxygen <=> Cinnavalininate + 2 Superoxide + 2 Hydrogen peroxide + 2 H+ (R02670, EC 1.11.1.21, 1.11.1.6). Catalysed by catalase: IX91_24645; catalase-peroxidase: IX91_18550.
Nicotinate D-ribonucleotide <=> Nicotinate. Nicotinate D-ribonucleotide + Diphosphate + ADP + Orthophosphate <=> Nicotinate + 5-Phospho-alpha-D-ribose 1-diphosphate + ATP + H2O + H+ (R01724, EC 6.3.4.21). Catalysed by nicotinate phosphoribosyltransferase: IX91_06520.
Nicotinate <=> Nicotinamide. Nicotinamide + H2O <=> Nicotinate + Ammonia (R01268, EC 3.5.1.19). Catalysed by nicotinamidase/pyrazinamidase: IX91_06530.
Nicotinate D-ribonucleotide <=> Deamino-NAD+. Deamino-NAD+ + H2O <=> AMP + Nicotinate D-ribonucleotide (R03004, EC 3.6.1.22, 3.6.1.9). Catalysed by NAD+ diphosphatase: IX91_13960; nucleoside triphosphate diphosphatase: mazG.
Nicotinate D-ribonucleotide <=> Nicotinate D-ribonucleoside. Nicotinate D-ribonucleotide + H2O <=> Nicotinate D-ribonucleoside + Orthophosphate (R03346, EC 3.1.3.5). Catalysed by 5'-nucleotidase: IX91_19805; 5'/3'-nucleotidase: IX91_02175; 5'-nucleotidase / UDP-sugar diphosphatase: ushA, IX91_21070.
Nicotinate D-ribonucleoside <=> Nicotinate. Nicotinate D-ribonucleoside + Orthophosphate <=> Nicotinate + alpha-D-Ribose 1-phosphate + H+ (R02295, EC 2.4.2.1). Catalysed by purine-nucleoside phosphorylase: deoD.
NAD+ <=> NADP+. ATP + NAD+ <=> ADP + NADP+ (R00104, EC 2.7.1.23). Catalysed by NAD+ kinase: ppnK (IX91_03860).
NAD+ <=> NADP+. NADPH + NAD+ <=> NADP+ + NADH (R00112, EC 1.6.1.1). Catalysed by NAD(P) transhydrogenase: IX91_14495.
NAD+ <=> Nicotinamide. NAD+ + Histone N6-acetyl-L-lysine + H2O <=> Nicotinamide + Histone-L-lysine + O-Acetyl-ADP-ribose + H+ (R10633, EC 2.3.1.286). Catalysed by NAD-dependent protein deacetylase/lipoamidase: IX91_07640.
NAD+ <=> Nicotinamide. NAD+ + Protein N6-acetyl-L-lysine + H2O <=> Nicotinamide + Protein lysine + O-Acetyl-ADP-ribose + H+ (R10634, EC 2.3.1.286). Catalysed by NAD-dependent protein deacetylase/lipoamidase: IX91_07640.
NAD+ <=> NADP+. NADPH + NAD+ + H+ <=> NADP+ + NADH + H+ (R13176, EC 7.1.1.1). Catalysed by proton-translocating NAD(P)+ transhydrogenase subunit alpha: pntA (IX91_19380); proton-translocating NAD(P)+ transhydrogenase subunit beta: pntB (IX91_19385).
dGDP <=> dGTP. dGTP + Pyruvate <=> dGDP + Phosphoenolpyruvate (R01858, EC 2.7.1.40). Catalysed by pyruvate kinase: IX91_01905, IX91_03755, IX91_10135.
dGDP <=> dGMP. ATP + dGMP <=> ADP + dGDP (R02090, EC 2.7.4.8). Catalysed by guanylate kinase: IX91_00495.
dCDP <=> dCMP. ATP + dCMP <=> ADP + dCDP (R01665, EC 2.7.4.25). Catalysed by CMP/dCMP kinase: IX91_10460.
Links Enzyme N6-(lipoyl)lysine + 4-Methyl-2-oxopentanoate and [Dihydrolipoyllysine-residue (2-methylpropanoyl)transferase] S-(3-methylbutanoyl)dihydrolipoyllysine. 4-Methyl-2-oxopentanoate + Enzyme N6-(lipoyl)lysine <=> [Dihydrolipoyllysine-residue (2-methylpropanoyl)transferase] S-(3-methylbutanoyl)dihydrolipoyllysine + CO2 (R01702, EC 1.2.4.4). Catalysed by 2-oxoisovalerate dehydrogenase E1 component subunit alpha: IX91_20920; 2-oxoisovalerate dehydrogenase E1 component subunit beta: IX91_20925.
L-Alanine <=> Pyruvate. L-Alanine + NAD+ + H2O <=> Pyruvate + Ammonia + NADH + H+ (R00396, EC 1.4.1.1). Catalysed by alanine dehydrogenase: IX91_09765.
L-Alanine <=> D-Alanine (R00401, EC 5.1.1.1). Catalysed by alanine racemase: alr (IX91_13685).
Formate <=> CO2. Formate + NAD+ <=> H+ + CO2 + NADH (R00519, EC 1.17.1.9). Catalysed by formate dehydrogenase major subunit: IX91_07665, IX91_17125.
L-Citrulline <=> L-Arginine. L-Arginine + H2O <=> L-Citrulline + Ammonia (R00552, EC 3.5.3.6). Catalysed by arginine deiminase: IX91_01010, IX91_13360.
L-Arginine <=> D-Arginine (R00567, EC 5.1.1.10). Catalysed by amino-acid racemase: IX91_20205.
Indole <=> L-Tryptophan. L-Tryptophan + H2O <=> Indole + Pyruvate + Ammonia (R00673, EC 4.1.99.1). Catalysed by tryptophanase: tnaA (IX91_08130), tnaA (IX91_22075), tnaA (IX91_23675).
Indole <=> L-Tryptophan. L-Serine + Indole <=> L-Tryptophan + H2O (R00674, EC 4.2.1.20). Catalysed by tryptophan synthase alpha chain: IX91_09055; tryptophan synthase beta chain: IX91_09050.
Pyridoxal phosphate <=> Pyridoxamine phosphate. Pyridoxamine phosphate + H2O + Oxygen <=> Pyridoxal phosphate + Ammonia + Hydrogen peroxide (R00277, EC 1.4.3.5). Catalysed by pyridoxamine 5'-phosphate oxidase: IX91_22045.
D-Gluconic acid <=> D-Glucono-1,5-lactone. D-Glucono-1,5-lactone + H2O <=> D-Gluconic acid (R01519, EC 3.1.1.17). Catalysed by gluconolactonase: IX91_17635.
D-Gluconic acid <=> 6-Phospho-D-gluconate. ATP + D-Gluconic acid <=> ADP + 6-Phospho-D-gluconate (R01737, EC 2.7.1.12). Catalysed by gluconokinase: IX91_17405.
O-Phospho-L-serine <=> L-Cysteine. O-Phospho-L-serine + Hydrogen sulfide <=> L-Cysteine + Orthophosphate (R07274, EC 2.5.1.47). Catalysed by cysteine synthase: IX91_09945, IX91_11550.
Thiamine <=> 5-(2-Hydroxyethyl)-4-methylthiazole + 4-Amino-5-hydroxymethyl-2-methylpyrimidine. Thiamine + H2O <=> 4-Amino-5-hydroxymethyl-2-methylpyrimidine + 5-(2-Hydroxyethyl)-4-methylthiazole + H+ (R02133, EC 3.5.99.2). Catalysed by thiaminase (transcriptional activator TenA): IX91_23255.
4-Amino-5-aminomethyl-2-methylpyrimidine <=> 4-Amino-5-hydroxymethyl-2-methylpyrimidine. 4-Amino-5-aminomethyl-2-methylpyrimidine + H2O <=> 4-Amino-5-hydroxymethyl-2-methylpyrimidine + Ammonia (R09993, EC 3.5.99.2). Catalysed by thiaminase (transcriptional activator TenA): IX91_23255.
Thymine <=> Thymidine. Thymidine + Orthophosphate <=> Thymine + 2-Deoxy-D-ribose 1-phosphate (R01570, EC 2.4.2.2, 2.4.2.4). Catalysed by thymidine phosphorylase: IX91_12210; purine/pyrimidine-nucleoside phosphorylase: IX91_17340.
Thymidine <=> dTMP. ATP + Thymidine <=> ADP + dTMP (R01567, EC 2.7.1.21). Catalysed by thymidine kinase: IX91_05225.
dTTP <=> dTMP. dTTP + H2O <=> dTMP + Diphosphate (R11323, EC 3.6.1.9). Catalysed by nucleoside triphosphate diphosphatase: mazG.
dTMP <=> Thymine. dTMP + H2O <=> Thymine + 2-Deoxy-D-ribose 1-phosphate (R12956, EC 3.2.2.10). Catalysed by pyrimidine/purine-5'-nucleotide nucleosidase: IX91_04255.
Thymidine <=> dTMP. dTMP + H2O <=> Thymidine + Orthophosphate (R01569, EC 3.1.3.5, 3.1.3.89). Catalysed by 5'-nucleotidase: IX91_19805; 5'/3'-nucleotidase: IX91_02175; 5'-deoxynucleotidase: IX91_10025; 5'-nucleotidase / UDP-sugar diphosphatase: ushA, IX91_21070.
7,8-Diaminononanoate <=> 8-Amino-7-(carboxyamino)nonanoate. 7,8-Diaminononanoate + CO2 <=> 8-Amino-7-(carboxyamino)nonanoate (R12933, EC 6.3.3.3). Catalysed by dethiobiotin synthetase: bioD.
3-Hydroxypimeloyl-CoA <=> 3-Oxopimeloyl-CoA. 3-Hydroxypimeloyl-CoA + NAD+ <=> 3-Oxopimeloyl-CoA + NADH + H+ (R05305, EC 1.1.1.35). Catalysed by 3-hydroxyacyl-CoA dehydrogenase / enoyl-CoA hydratase / 3-hydroxybutyryl-CoA epimerase: fadJ; 3-hydroxyacyl-CoA dehydrogenase / enoyl-CoA hydratase / 3-hydroxybutyryl-CoA epimerase / enoyl-CoA isomerase: fadB.
3-Oxopimeloyl-CoA <=> Glutaryl-CoA. 3-Oxopimeloyl-CoA + CoA <=> Glutaryl-CoA + Acetyl-CoA (R05586, EC 2.3.1.16). Catalysed by acetyl-CoA acyltransferase: IX91_04820, fadA.
Biotin <=> Biotinyl-5'-AMP. ATP + Biotin <=> Diphosphate + Biotinyl-5'-AMP (R01074, EC 6.3.4.15). Catalysed by BirA family transcriptional regulator, biotin operon repressor / biotin---[acetyl-CoA-carboxylase] ligase: IX91_00810.
Biotinyl-5'-AMP <=> Holo-[carboxylase]. Biotinyl-5'-AMP + Apo-[carboxylase] <=> AMP + Holo-[carboxylase] (R05145, EC 6.3.4.15). Catalysed by BirA family transcriptional regulator, biotin operon repressor / biotin---[acetyl-CoA-carboxylase] ligase: IX91_00810.
(S)-Ureidoglycolate <=> Urea. (S)-Ureidoglycolate <=> Glyoxylate + Urea (R00776, EC 4.3.2.3). Catalysed by ureidoglycolate lyase: IX91_16385.
Urea <=> HCO3-. Urea + 2 H2O <=> HCO3- + 2 Ammonia (R13420, EC 3.5.1.5). Catalysed by urease subunit alpha: ureC (IX91_16450); urease subunit beta: ureB (IX91_16445); urease subunit gamma: ureA (IX91_16440).
HCO3- <=> CO2. HCO3- + H+ <=> CO2 + H2O (R10092, EC 4.2.1.1). Catalysed by carbonic anhydrase: IX91_02330; carbonic anhydrase: IX91_19670.
Starch <=> Dextrin. Starch <=> Dextrin + Maltose (R02112, EC 3.2.1.1). Catalysed by alpha-amylase: IX91_17310, IX91_18530, IX91_21415.
Maltodextrin <=> Maltose. Maltodextrin + H2O <=> Maltose (R11262, EC 3.2.1.1). Catalysed by alpha-amylase: IX91_17310, IX91_18530, IX91_21415.
Maltose <=> D-Glucose. Maltose + H2O <=> 2 D-Glucose (R00028, EC 3.2.1.20). Catalysed by alpha-glucosidase: IX91_18265.
Maltose <=> D-Glucose. Amylose + n D-Glucose <=> n Maltose (R05196, EC 2.4.1.25). Catalysed by 4-alpha-glucanotransferase: IX91_22985.
S-Adenosyl-L-homocysteine <=> S-Inosyl-L-homocysteine. S-Adenosyl-L-homocysteine + H2O <=> S-Inosyl-L-homocysteine + Ammonia (R00193, EC 3.5.4.28). Catalysed by 5-methylthioadenosine/S-adenosylhomocysteine deaminase: IX91_01155.
Tetrahydrobiopterin <=> 4a-Hydroxytetrahydrobiopterin. L-Phenylalanine + Tetrahydrobiopterin + Oxygen <=> L-Tyrosine + 4a-Hydroxytetrahydrobiopterin (R07211, EC 1.14.16.1). Catalysed by phenylalanine-4-hydroxylase: phhA.
4a-Hydroxytetrahydrobiopterin <=> Dihydrobiopterin. 4a-Hydroxytetrahydrobiopterin <=> Dihydrobiopterin + H2O (R04734, EC 4.2.1.96). Catalysed by 4a-hydroxytetrahydrobiopterin dehydratase: IX91_18105.
Tetrahydrobiopterin <=> 7,8-Dihydrobiopterin. Tetrahydrobiopterin + NADP+ <=> 7,8-Dihydrobiopterin + NADPH + H+ (R11765, EC 1.5.1.3). Catalysed by dihydrofolate reductase: IX91_01990.
Naringenin <=> Naringenin 7-O-beta-D-glucoside. Naringenin 7-O-beta-D-glucoside + H2O <=> Naringenin + beta-D-Glucose (R13081, EC 3.2.1.21). Catalysed by beta-glucosidase: IX91_16810; beta-glucosidase: IX91_10735.
(S)-4-Hydroxymandelonitrile <=> Dhurrin. Dhurrin + H2O <=> (S)-4-Hydroxymandelonitrile + beta-D-Glucose (R10035, EC 3.2.1.21). Catalysed by beta-glucosidase: IX91_16810; beta-glucosidase: IX91_10735.
Reduced FMN <=> Prenylated FMNH2. Dimethylallyl phosphate + Reduced FMN <=> Prenylated FMNH2 + Orthophosphate (R11225, EC 2.5.1.129). Catalysed by flavin prenyltransferase: IX91_13550.
S-(Hydroxymethyl)glutathione <=> S-Formylglutathione. S-(Hydroxymethyl)glutathione + NAD+ <=> S-Formylglutathione + NADH + H+ (R06983, EC 1.1.1.284). Catalysed by S-(hydroxymethyl)glutathione dehydrogenase / alcohol dehydrogenase: IX91_14505.
S-Formylglutathione <=> Formate. S-Formylglutathione + H2O <=> Formate + Glutathione (R00527, EC 3.1.2.12). Catalysed by S-formylglutathione hydrolase: IX91_14500.
Trimethylamine <=> Trimethylamine N-oxide. Trimethylamine + 2 Ferricytochrome c + H2O <=> Trimethylamine N-oxide + 2 Ferrocytochrome c + 2 H+ (R02560, EC 1.7.2.3). Catalysed by trimethylamine-N-oxide reductase (cytochrome c): IX91_05485.
Molybdoenzyme molybdenum cofactor <=> Guanylyl molybdenum cofactor. Molybdoenzyme molybdenum cofactor + GTP <=> Guanylyl molybdenum cofactor + Diphosphate (R11581, EC 2.7.7.77). Catalysed by molybdenum cofactor guanylyltransferase: IX91_07920.
5-Oxoproline <=> L-Glutamate. ATP + 5-Oxoproline + 2 H2O <=> ADP + Orthophosphate + L-Glutamate (R00251, EC 3.5.2.9). Catalysed by 5-oxoprolinase (ATP-hydrolysing) subunit A: IX91_19920; 5-oxoprolinase (ATP-hydrolysing) subunit C: IX91_19930.
Propanoate <=> Propanoyl-CoA. ATP + Propanoate + CoA <=> AMP + Diphosphate + Propanoyl-CoA (R00925, EC 6.2.1.1, 6.2.1.17). Catalysed by acetyl-CoA synthetase: IX91_00930; propionyl-CoA synthetase: prpE (IX91_07235).
Propanoate <=> Propanoyl-CoA. Acetyl-CoA + Propanoate <=> Acetate + Propanoyl-CoA (R00928, EC 2.8.3.1). Catalysed by propionate CoA-transferase: IX91_17085.
Propanoate <=> Propanoyl phosphate. ATP + Propanoate <=> ADP + Propanoyl phosphate (R01353, EC 2.7.2.1). Catalysed by acetate kinase: IX91_09775, IX91_20460.
D-Tagatose 6-phosphate <=> D-Tagatose 1,6-bisphosphate. D-Tagatose 6-phosphate + ATP <=> D-Tagatose 1,6-bisphosphate + ADP (R03236, EC 2.7.1.11). Catalysed by 6-phosphofructokinase 1: IX91_14095.
D-Tagatose 6-phosphate <=> D-Tagatose 1,6-bisphosphate. CTP + D-Tagatose 6-phosphate <=> CDP + D-Tagatose 1,6-bisphosphate (R03237, EC 2.7.1.11). Catalysed by 6-phosphofructokinase 1: IX91_14095.
D-Tagatose 6-phosphate <=> D-Tagatose 1,6-bisphosphate. UTP + D-Tagatose 6-phosphate <=> UDP + D-Tagatose 1,6-bisphosphate (R03238, EC 2.7.1.11). Catalysed by 6-phosphofructokinase 1: IX91_14095.
D-Tagatose 6-phosphate <=> D-Tagatose 1,6-bisphosphate. ITP + D-Tagatose 6-phosphate <=> IDP + D-Tagatose 1,6-bisphosphate (R03239, EC 2.7.1.11). Catalysed by 6-phosphofructokinase 1: IX91_14095.
myo-Inositol 4-phosphate <=> myo-Inositol. myo-Inositol 4-phosphate + H2O <=> myo-Inositol + Orthophosphate (R01186, EC 3.1.3.25). Catalysed by myo-inositol-1(or 4)-monophosphatase: IX91_02915.
N-Carbamoylputrescine <=> Putrescine. N-Carbamoylputrescine + H2O <=> Putrescine + CO2 + Ammonia (R01152, EC 3.5.1.53). Catalysed by N-carbamoylputrescine amidase: IX91_22680.
Putrescine <=> Carboxyspermidine. Putrescine + L-Aspartate 4-semialdehyde + NADPH + H+ <=> Carboxyspermidine + H2O + NADP+ (R09079, EC 1.5.1.43). Catalysed by carboxynorspermidine synthase: IX91_08420.
Carboxyspermidine <=> Spermidine. Carboxyspermidine <=> Spermidine + CO2 (R09081, EC 4.1.1.96). Catalysed by carboxynorspermidine decarboxylase: IX91_08415.
3,4-Dihydroxymandelaldehyde <=> 3,4-Dihydroxyphenylethyleneglycol. 3,4-Dihydroxyphenylethyleneglycol + NAD+ <=> 3,4-Dihydroxymandelaldehyde + NADH + H+ (R04880, EC 1.1.1.1). Catalysed by S-(hydroxymethyl)glutathione dehydrogenase / alcohol dehydrogenase: IX91_14505; acetaldehyde dehydrogenase / alcohol dehydrogenase: IX91_10630; alcohol dehydrogenase: IX91_21220.
Creatinine <=> N-Methylhydantoin. Creatinine + H2O <=> N-Methylhydantoin + Ammonia (R02922, EC 3.5.4.21). Catalysed by cytosine/creatinine deaminase: IX91_21645.
L-Glutamate 5-semialdehyde <=> L-Glutamate. L-Glutamate 5-semialdehyde + NAD+ + H2O <=> L-Glutamate + NADH + H+ (R00245, EC 1.2.1.88). Catalysed by RHH-type transcriptional regulator, proline utilization regulon repressor / proline dehydrogenase / delta 1-pyrroline-5-carboxylate dehydrogenase: IX91_22020.
3'-Phosphoadenylyl sulfate <=> Adenylyl sulfate. 3'-Phosphoadenylyl sulfate + H2O <=> Adenylyl sulfate + Orthophosphate (R00508, EC 3.1.3.7). Catalysed by 3'(2'), 5'-bisphosphate nucleotidase: IX91_00470.
Lactose <=> alpha-D-Glucose + D-Galactose. Lactose + H2O <=> alpha-D-Glucose + D-Galactose (R01678, EC 3.2.1.23). Catalysed by beta-galactosidase: lacZ (IX91_03115); evolved beta-galactosidase subunit alpha: ebgA (IX91_03160); evolved beta-galactosidase subunit beta: ebgC (IX91_03155).
Raffinose <=> Sucrose. Raffinose + H2O <=> D-Galactose + Sucrose (R01103, EC 3.2.1.22). Catalysed by alpha-galactosidase: IX91_21830; alpha-galactosidase: IX91_05505.
Raffinose <=> Melibiose. Raffinose + H2O <=> Melibiose + D-Fructose (R02410, EC 3.2.1.26). Catalysed by beta-fructofuranosidase: IX91_06485.
Melibiose <=> D-Glucose. Melibiose + H2O <=> D-Galactose + D-Glucose (R01101, EC 3.2.1.22). Catalysed by alpha-galactosidase: IX91_21830; alpha-galactosidase: IX91_05505.
Stachyose <=> D-Gal alpha 1->6D-Gal alpha 1->6D-Glucose. Stachyose + H2O <=> D-Gal alpha 1->6D-Gal alpha 1->6D-Glucose + D-Fructose (R03635, EC 3.2.1.26). Catalysed by beta-fructofuranosidase: IX91_06485.
D-Gal alpha 1->6D-Gal alpha 1->6D-Glucose <=> D-Galactose. D-Gal alpha 1->6D-Gal alpha 1->6D-Glucose + H2O <=> D-Galactose + Melibiose (R05549, EC 3.2.1.22). Catalysed by alpha-galactosidase: IX91_21830; alpha-galactosidase: IX91_05505.
Raffinose <=> Stachyose. Stachyose + H2O <=> Raffinose + D-Galactose (R03634, EC 3.2.1.22). Catalysed by alpha-galactosidase: IX91_21830; alpha-galactosidase: IX91_05505.
sn-Glycerol 3-phosphate <=> Glycerone phosphate. sn-Glycerol 3-phosphate + NAD+ <=> Glycerone phosphate + NADH + H+ (R00842, EC 1.1.1.94). Catalysed by glycerol-3-phosphate dehydrogenase (NAD(P)+): IX91_14260.
sn-Glycerol 3-phosphate <=> Glycerone phosphate. sn-Glycerol 3-phosphate + NADP+ <=> Glycerone phosphate + NADPH + H+ (R00844, EC 1.1.1.94). Catalysed by glycerol-3-phosphate dehydrogenase (NAD(P)+): IX91_14260.
sn-Glycerol 3-phosphate <=> Glycerol. ATP + Glycerol <=> ADP + sn-Glycerol 3-phosphate (R00847, EC 2.7.1.30). Catalysed by glycerol kinase: glpK (IX91_03245).
sn-Glycerol 3-phosphate <=> Glycerone phosphate. sn-Glycerol 3-phosphate + FAD <=> Glycerone phosphate + FADH2 (R00848, EC 1.1.5.3). Catalysed by glycerol-3-phosphate dehydrogenase: glpD (IX91_03235), IX91_06425.
sn-Glycerol 3-phosphate <=> 1-Acyl-sn-glycerol 3-phosphate. Acyl phosphate + sn-Glycerol 3-phosphate <=> 1-Acyl-sn-glycerol 3-phosphate + Orthophosphate (R12241, EC 2.3.1.275). Catalysed by acyl phosphate:glycerol-3-phosphate acyltransferase: IX91_02135.
1,2-Diacyl-sn-glycerol <=> Phosphatidate. ATP + 1,2-Diacyl-sn-glycerol <=> ADP + Phosphatidate (R02240, EC 2.7.1.107). Catalysed by diacylglycerol kinase (ATP): IX91_13725, IX91_14525.
